One subsystem of A2M03 (sirno/niche_expansion_data), a genome-scale metabolic model of an organism or community that the file does not name: 20 reactions and 24 genes.
The model file names no subsystems; reactions are grouped by the subsystem or pathway that their identifiers have in BiGG, VMH, KEGG or MetaCyc, so a group may be only a fragment of its pathway.

reaction | equation | compartment | EC | gene rule | PMID
3-deoxy-D-arabino-heptulosonate 7-phosphate synthetase | D-Erythrose 4-phosphate + H2O + Phosphoenolpyruvate => 2-Dehydro-3-deoxy-D-arabino-heptonate 7-phosphate + Phosphate | cytosol | 2.5.1.54 | SEED_fig_6666666_304714_peg_2743 | -
3-dehydroquinate synthase | 2-Dehydro-3-deoxy-D-arabino-heptonate 7-phosphate => 3-Dehydroquinate + Phosphate | cytosol | 4.2.3.4 | SEED_fig_6666666_304714_peg_4611 or SEED_fig_6666666_304714_peg_605 | -
3-dehydroquinate dehydratase, irreversible | 3-Dehydroquinate => 3-Dehydroshikimate + H2O | cytosol | 4.2.1.10 | SEED_fig_6666666_304714_peg_572 | -
Shikimate dehydrogenase | 3-Dehydroshikimate + H+ + Nicotinamide adenine dinucleotide phosphate - reduced <=> Nicotinamide adenine dinucleotide phosphate + Shikimate | cytosol | 1.1.1.282 | SEED_fig_6666666_304714_peg_4211 | -
Shikimate kinase | ATP + Shikimate => ADP + H+ + Shikimate 5-phosphate | cytosol | 2.7.1.71 | SEED_fig_6666666_304714_peg_2523 | -
3-phosphoshikimate 1-carboxyvinyltransferase | Phosphoenolpyruvate + Shikimate 5-phosphate <=> 5-O-(1-Carboxyvinyl)-3-phosphoshikimate + Phosphate | cytosol | 2.5.1.19 | SEED_fig_6666666_304714_peg_2738 | -
Chorismate synthase | 5-O-(1-Carboxyvinyl)-3-phosphoshikimate => Chorismate + Phosphate | cytosol | 4.2.3.5 | SEED_fig_6666666_304714_peg_676 | -
Anthranilate synthase | Chorismate + L-Glutamine => Anthranilate + L-Glutamate + H+ + Pyruvate | cytosol | 4.1.3.27 | SEED_fig_6666666_304714_peg_2581 or SEED_fig_6666666_304714_peg_2583 or SEED_fig_6666666_304714_peg_4564 or (SEED_fig_6666666_304714_peg_2581 and SEED_fig_6666666_304714_peg_2582) | -
Anthranilate phosphoribosyltransferase | Anthranilate + 5-Phospho-alpha-D-ribose 1-diphosphate => Diphosphate + N-(5-Phospho-D-ribosyl)anthranilate | cytosol | 2.4.2.18 | SEED_fig_6666666_304714_peg_2581 or SEED_fig_6666666_304714_peg_2583 | -
Phosphoribosylanthranilate isomerase (irreversible) | N-(5-Phospho-D-ribosyl)anthranilate => 1-(2-Carboxyphenylamino)-1-deoxy-D-ribulose 5-phosphate | cytosol | 5.3.1.24 | SEED_fig_6666666_304714_peg_2585 | -
Indole-3-glycerol-phosphate synthase | 1-(2-Carboxyphenylamino)-1-deoxy-D-ribulose 5-phosphate + H+ => C'-(3-Indolyl)-glycerol 3-phosphate + CO2 + H2O | cytosol | 4.1.1.48 | SEED_fig_6666666_304714_peg_2584 or SEED_fig_6666666_304714_peg_2585 | -
Tryptophan synthase (indoleglycerol phosphate) | C'-(3-Indolyl)-glycerol 3-phosphate + L-Serine => Glyceraldehyde 3-phosphate + H2O + L-Tryptophan | cytosol | 4.2.1.20 | SEED_fig_6666666_304714_peg_1802 or SEED_fig_6666666_304714_peg_2586 or SEED_fig_6666666_304714_peg_2587 or (SEED_fig_6666666_304714_peg_1802 and SEED_fig_6666666_304714_peg_2587) or (SEED_fig_6666666_304714_peg_2586 and SEED_fig_6666666_304714_peg_2587) | -
Tryptophan synthase (indoleglycerol phosphate) | C'-(3-Indolyl)-glycerol 3-phosphate => Glyceraldehyde 3-phosphate + Indole | cytosol | 4.2.1.20 | SEED_fig_6666666_304714_peg_1802 or SEED_fig_6666666_304714_peg_2586 or SEED_fig_6666666_304714_peg_2587 | -
Tryptophan synthase (indole) | Indole + L-Serine => H2O + L-Tryptophan | cytosol | 4.2.1.20 | SEED_fig_6666666_304714_peg_1802 or SEED_fig_6666666_304714_peg_2586 | -
Phenylalanine transaminase | 2-Oxoglutarate + L-Phenylalanine <=> L-Glutamate + Phenylpyruvate | cytosol | 2.6.1.9 | SEED_fig_6666666_304714_peg_1133 or SEED_fig_6666666_304714_peg_2621 or SEED_fig_6666666_304714_peg_2673 or SEED_fig_6666666_304714_peg_2745 or SEED_fig_6666666_304714_peg_3091 | -
Tyrosine transaminase | 2-Oxoglutarate + L-Tyrosine <=> 3-(4-Hydroxyphenyl)pyruvate + L-Glutamate | cytosol | 2.6.1.1, 2.6.1.5, 2.6.1.57 | SEED_fig_6666666_304714_peg_1133 or SEED_fig_6666666_304714_peg_2621 or SEED_fig_6666666_304714_peg_2673 or SEED_fig_6666666_304714_peg_2745 or SEED_fig_6666666_304714_peg_3091 | -
Indolepyruvate ferredoxin oxidoreductase (phenylpyvurate) | Coenzyme A + Phenylpyruvate + Ferredoxin (oxidized form 4:2) <=> CO2 + H+ + Phenylacetyl-CoA + Ferredoxin (reduced form 4:2) | cytosol | - | - | -
Chorismate mutase | Chorismate => Prephenate | cytosol | 5.4.99.5 | SEED_fig_6666666_304714_peg_2743 or SEED_fig_6666666_304714_peg_2746 | -
Prephenate dehydrogenase | Nicotinamide adenine dinucleotide + Prephenate => 3-(4-Hydroxyphenyl)pyruvate + CO2 + Nicotinamide adenine dinucleotide - reduced | cytosol | 1.3.1.12 | SEED_fig_6666666_304714_peg_2744 | -
Prephenate dehydratase | H+ + Prephenate => CO2 + H2O + Phenylpyruvate | cytosol | 4.2.1.91 | SEED_fig_6666666_304714_peg_2746 | -

Subsystem: Tyrosine, Tryptophan, and Phenylalanine Metabolism